unknown_taxon_SEED_model (freiburgermsu/CommScores): Sulfur metabolism
Organism: an organism or community that the file does not name
6 reactions and 17 genes.
The model file names no subsystems; reactions are grouped by the subsystem or pathway that their identifiers have in BiGG, VMH, KEGG or MetaCyc, so a group may be only a fragment of its pathway.

- HCN + H2S2O3 <-> H+ + Sulfite + Thiocyanate in the cytosol. thiosulfate:cyanide sulfurtranserase (EC 2.8.1.1), encoded by EA_S1_assembly.RAST.CDS.3496 or EA_S1_assembly.RAST.CDS.3496_mRNA.
- H2O + O2 + Sulfite -> H2O2 + Sulfate + H+ in the cytosol. Sulfite:oxygen oxidoreductase (EC 1.8.3.1), encoded by EA_S1_assembly.RAST.CDS.3825 or EA_S1_assembly.RAST.CDS.3825_mRNA.
- 3 NADPH + 3 H+ + Sulfite -> 3 H2O + 3 NADP + H2S in the cytosol. hydrogen-sulfide:NADP+ oxidoreductase (EC 1.8.1.2, 1.8.2.2), encoded by (EA_S1_assembly.RAST.CDS.1135 or EA_S1_assembly.RAST.CDS.1135_mRNA) and (EA_S1_assembly.RAST.CDS.1136 or EA_S1_assembly.RAST.CDS.1136_mRNA).
- H2O + 3-phosphoadenylylsulfate -> Phosphate + APS in the cytosol. 3 Phospho 5 adenylyl sulfate 3 phosphohydrolase (EC 3.1.3.7), encoded by EA_S1_assembly.RAST.CDS.1579 or EA_S1_assembly.RAST.CDS.1579_mRNA.
- 3-phosphoadenylylsulfate + trdrd -> Adenosine 3-5-bisphosphate + H+ + Sulfite + trdox in the cytosol. adenosine 3 5 bisphosphate sulfite oxidized thioredoxin oxidoreductase 3 phosphoadenosine 5 phosphosulfate forming (EC 1.8.4.8), encoded by EA_S1_assembly.RAST.CDS.4236 or (EA_S1_assembly.RAST.CDS.1134 or EA_S1_assembly.RAST.CDS.1134_mRNA).
- O2 + FMNH2 + methanesulfonate -> H2O + FMN + Formaldehyde + H+ + Sulfite in the cytosol. FMNH2-dependent monooxygenase (methanesulfonate) (EC 1.14.14.34), encoded by EA_S1_assembly.RAST.CDS.3012 or EA_S1_assembly.RAST.CDS.3012_mRNA or EA_S1_assembly.RAST.CDS.3664 or EA_S1_assembly.RAST.CDS.3664_mRNA.